Path2Models BMID000000140757: Fatty acid elongation
Organism: Buchnera aphidicola subsp. Acyrthosiphon pisum (strain LL01)
1 reaction and 1 gene.
The model assigns no subsystems; reactions are grouped by the KEGG pathway of their KEGG reaction, so a group may be only a fragment of its pathway. Arrows are two-way because the pipeline did not curate directions.

- H2O + palmitoyl-CoA <=> H(+) + palmitate + CoA in the intracellular. Palmitoyl-CoA hydrolase (EC 3.1.2.2, 3.1.2.22), encoded by CWO_01430. KEGG R01274.